Cardiolipin Biosynthesis CL(10:0/15:0/16:0/i-22:0) (SMP0177848)

Organism: Homo sapiens
Category: Metabolic

Description
Cardiolipin (CL) is an important component of the inner mitochondrial membrane where it constitutes about 20% of the total lipid composition. It is essential for the optimal function of numerous enzymes that are involved in mitochondrial energy metabolism (Wikipedia). Cardiolipin biosynthesis occurs mainly in the mitochondria, but there also exists an alternative synthesis route for CDP-diacylglycerol that takes place in the endoplasmic reticulum. This second route may supplement this pathway. All membrane-localized enzymes are coloured dark green in the image. First, dihydroxyacetone phosphate (or glycerone phosphate) from glycolysis is used by the cytosolic enzyme glycerol-3-phosphate dehydrogenase [NAD(+)] to synthesize sn-glycerol 3-phosphate. Second, the mitochondrial outer membrane enzyme glycerol-3-phosphate acyltransferase esterifies an acyl-group to the sn-1 position of sn-glycerol 3-phosphate to form 1-acyl-sn-glycerol 3-phosphate (lysophosphatidic acid or LPA). Third, the enzyme 1-acyl-sn-glycerol-3-phosphate acyltransferase converts LPA into phosphatidic acid (PA or 1,2-diacyl-sn-glycerol 3-phosphate) by esterifying an acyl-group to the sn-2 position of the glycerol backbone. PA is then transferred to the inner mitochondrial membrane to continue cardiolipin synthesis. Fourth, magnesium-dependent phosphatidate cytidylyltransferase catalyzes the conversion of PA into CDP-diacylglycerol. Fifth, CDP-diacylglycerol--glycerol-3-phosphate 3-phosphatidyltransferase synthesizes phosphatidylglycerophosphate (PGP). Sixth, phosphatidylglycerophosphatase and protein-tyrosine phosphatase dephosphorylates PGP to form phosphatidylglycerol (PG). Last, cardiolipin synthase catalyzes the synthesis of cardiolipin by transferring a phosphatidyl group from a second CDP-diacylglycerol to PG. It requires a divalent metal cation cofactor.

Reactions among these elements
1. Dihydroxyacetone phosphate + NADH => Glycerol 3-phosphate + NAD; catalysed by Glycerol-3-phosphate dehydrogenase [NAD(+)], cytoplasmic (GPD1)
2. Decanoyl-CoA + Glycerol 3-phosphate => Coenzyme A + LysoPA(10:0/0:0); catalysed by Glycerol-3-phosphate acyltransferase (GPAM), glycerol-3-phosphate acyltransferase
3. LysoPA(10:0/0:0) + Pentadecanoyl-CoA => Coenzyme A + PA(10:0/15:0); catalysed by 1-Acyl-sn-glycerol-3-phosphate acyltransferase epsilon

Proteins
Glycerol-3-phosphate dehydrogenase [NAD(+)], cytoplasmic (GPD1, P21695); 1-Acyl-sn-glycerol-3-phosphate acyltransferase epsilon (AGPAT5, Q9NUQ2); Phosphatidate cytidylyltransferase 2 (CDS2, O95674); CDP-diacylglycerol--glycerol-3-phosphate 3-phosphatidyltransferase, mitochondrial (PGS1, Q32NB8); Phosphatidylglycerophosphatase and protein-tyrosine phosphatase 1 (PTPMT1, Q8WUK0); Cardiolipin synthase (CRLS1, Q9UJA2); Glycerol-3-phosphate acyltransferase

Genes in the diagram
GPAM

Metabolites
CDP-DG(10:0/15:0); Coenzyme A; Cytidine monophosphate; Cytidine triphosphate; Decanoyl-CoA; Dihydroxyacetone phosphate; Glycerol 3-phosphate; Hydrogen Ion; LysoPA(10:0/0:0); NAD; NADH; PA(10:0/15:0); Pentadecanoyl-CoA; PG(16:0/16:0); PGP(10:0/15:0); Phosphate; Pyrophosphate; Water

References
PMID 16678169, PMID 21173190, PMID 22409430, PMID 16460752, PMID 24549054, PMID 7772607, PMID 14702039, PMID 17974005